A KEGG organism pathway
Organism: Halomonas sp. H10-59 (Prokaryotes > Bacteria > other Gammaproteobacteria > Oceanospirillales)
Derived from the reference map by orthology, which does not show that the pathway is active here.
Only part of this genome's gene assignments is listed here.

## Reactions
- Iminoaspartate => Quinolinate. Quinolinate + 2 H2O + Orthophosphate <=> Iminoaspartate + Glycerone phosphate (R04292, EC 2.5.1.72). Catalysed by quinolinate synthase: nadA (NFG57_16440).
- Deamino-NAD+ => NAD+. ATP + Deamino-NAD+ + L-Glutamine + H2O <=> AMP + Diphosphate + NAD+ + L-Glutamate (R00257, EC 6.3.5.1). Catalysed by NAD+ synthase (glutamine-hydrolysing): NFG57_17850.
- Nicotinate D-ribonucleotide => Nicotinate D-ribonucleoside. Nicotinate D-ribonucleotide + H2O <=> Nicotinate D-ribonucleoside + Orthophosphate (R03346, EC 3.1.3.5). Catalysed by 5'/3'-nucleotidase: surE (NFG57_04190).
- Deamino-NAD+ => Nicotinate D-ribonucleotide. Deamino-NAD+ + H2O <=> AMP + Nicotinate D-ribonucleotide (R03004, EC 3.6.1.9). Catalysed by nucleoside triphosphate diphosphatase: mazG (NFG57_07910).
- NAD+ => Nicotinamide D-ribonucleotide. NAD+ + H2O <=> AMP + Nicotinamide D-ribonucleotide (R00103, EC 3.6.1.9). Catalysed by nucleoside triphosphate diphosphatase: mazG.
- Nicotinamide D-ribonucleotide => Nicotinamide-beta-riboside. Nicotinamide D-ribonucleotide + H2O <=> Nicotinamide-beta-riboside + Orthophosphate (R02323, EC 3.1.3.5). Catalysed by 5'/3'-nucleotidase: surE.

Name of this pathway: Nicotinate and nicotinamide metabolism - Halomonas sp. H10-59
KEGG pathway hahq00760
Class: Metabolism > Metabolism of cofactors and vitamins
